Generic genome-scale metabolic model of Homo sapiens (QuantitativeBiology/ai-hackathon-humangem): Transport reactions (part 20 of 21)
Organism: Homo sapiens
4018 reactions and 538 genes.

reaction | equation | compartment | EC | gene rule | PMID
Glucuronidated Compound Transport (LCA-3G) | Lithocholic acid-3glucuronide, CDCA-3G [cytosol] <-> Lithocholic acid-3glucuronide, CDCA-3G [endoplasmic reticulum] | several | - | - | -
Bile salt transport (hyodeoxycholic acid) | hyodeoxycholate [cytosol] <-> hyodeoxycholate [endoplasmic reticulum] | several | - | - | 15975683
1A25HVITD2tm | 1-alpha,25-dihydroxyvitamin D2 [mitochondria] <-> 1-alpha,25-dihydroxyvitamin D2 [cytosol] | several | - | - | -
1A25HVITD2t | 1-alpha,25-dihydroxyvitamin D2 [cytosol] <-> 1-alpha,25-dihydroxyvitamin D2 [extracellular] | several | - | - | -
GLACtm | D-glucurono-6,3-lactone [cytosol] <-> D-glucurono-6,3-lactone [mitochondria] | several | - | - | -
PIt2mi | H+ [inner mitochondria] + Pi [inner mitochondria] -> H+ [mitochondria] + Pi [mitochondria] | several | - | SLC25A3 | -
Htmi | H+ [inner mitochondria] -> H+ [mitochondria] | several | - | SLC25A14 or UCP1 or SLC25A27 or UCP3 or UCP2 | -
transport of dAMP (cytosol to nucleus) | dAMP [cytosol] <-> dAMP [nucleus] | several | - | - | -
transport of RNA (cytosol to nucleus) | RNA [nucleus] -> RNA [cytosol] | several | - | NUP160 and TPR and NDC1 and NUP133 and NUP37 and SEH1L and NUP50 and NUP188 and RAE1 and NUP93 and NUP88 and NUP98 and NUP107 and NUP155 and GLE1 and NUP43 and NUP153 and NUP85 and NUP214 and NUP210 and NUP42 and NUP54 and NUP58 and RANBP2 and AHCTF1 and NUP205 and SEC13 and DDX19B and NUP35 and POM121 and NUP62 | 25836925
MAR20113 | MAM00185c [cytosol] <-> MAM00185m [mitochondria] | several | - | - | -
MAR20115 | AMP [cytosol] <-> AMP [peroxisome] | several | - | SLC25A17 | 22185573
MAR20116 | ADP [cytosol] <-> ADP [peroxisome] | several | - | SLC25A17 | 22185573
MAR20118 | CoA [peroxisome] + FMN [cytosol] <-> CoA [cytosol] + FMN [peroxisome] | several | - | SLC25A17 | 22185573
MAR20119 | FAD [peroxisome] + FMN [cytosol] <-> FAD [cytosol] + FMN [peroxisome] | several | - | SLC25A17 | 22185573
MAR20120 | FMN [cytosol] + NAD+ [peroxisome] <-> FMN [peroxisome] + NAD+ [cytosol] | several | - | SLC25A17 | 22185573
MAR20121 | AMP [peroxisome] + FMN [cytosol] <-> AMP [cytosol] + FMN [peroxisome] | several | - | SLC25A17 | 22185573
MAR20122 | ADP [peroxisome] + FMN [cytosol] <-> ADP [cytosol] + FMN [peroxisome] | several | - | SLC25A17 | 22185573
MAR20123 | CoA [peroxisome] + FAD [cytosol] <-> CoA [cytosol] + FAD [peroxisome] | several | - | SLC25A17 | 22185573
MAR20124 | FAD [cytosol] + NAD+ [peroxisome] <-> FAD [peroxisome] + NAD+ [cytosol] | several | - | SLC25A17 | 22185573
MAR20125 | AMP [peroxisome] + FAD [cytosol] <-> AMP [cytosol] + FAD [peroxisome] | several | - | SLC25A17 | 22185573
MAR20126 | ADP [peroxisome] + FAD [cytosol] <-> ADP [cytosol] + FAD [peroxisome] | several | - | SLC25A17 | 22185573
MAR20127 | CoA [peroxisome] + NAD+ [cytosol] <-> CoA [cytosol] + NAD+ [peroxisome] | several | - | SLC25A17 | 22185573
MAR20128 | AMP [peroxisome] + NAD+ [cytosol] <-> AMP [cytosol] + NAD+ [peroxisome] | several | - | SLC25A17 | 22185573
MAR20129 | ADP [peroxisome] + NAD+ [cytosol] <-> ADP [cytosol] + NAD+ [peroxisome] | several | - | SLC25A17 | 22185573
MAR20130 | AMP [cytosol] + CoA [peroxisome] <-> AMP [peroxisome] + CoA [cytosol] | several | - | SLC25A17 | 22185573
MAR20131 | ADP [cytosol] + CoA [peroxisome] <-> ADP [peroxisome] + CoA [cytosol] | several | - | SLC25A17 | 22185573
MAR20165 | GTP [cytosol] <-> GTP [mitochondria] | several | - | SLC25A36 or SLC25A33 | 25320081
Transport (ATP-Dependent) into Extracellular Space | (2R)-pristanic acid [cytosol] + ATP [cytosol] + H2O [cytosol] -> (2R)-pristanic acid [extracellular] + ADP [cytosol] + H+ [cytosol] + Pi [cytosol] | several | - | - | 9831619, 5555776, 23104810
Export of 5'-deoxyadenosine from mitochondria | 5-deoxyadenosine [mitochondria] <-> 5-deoxyadenosine [cytosol] | several | - | - | 34126623
transport of 5-deoxyadenosine (cytosol to extracellular) | 5-deoxyadenosine [cytosol] <-> 5-deoxyadenosine [extracellular] | several | - | - | -
Transport of 1,2-D-glucosyl-5-D-(galactosyloxy)-L-lysine-procollagen (Cytosol to Extracellular) | 1,2-D-glucosyl-5-D-(galactosyloxy)-L-lysine-procollagen [cytosol] -> 1,2-D-glucosyl-5-D-(galactosyloxy)-L-lysine-procollagen [extracellular] | several | - | - | 7982970, 20470363
(S)-dihydroorotate transport, cytosol to extracellular | (S)-dihydroorotate [cytosol] <-> (S)-dihydroorotate [extracellular] | several | - | - | 30643150
transport of cholesterol (cytosol to extracellular) | cholesterol [cytosol] <-> cholesterol [extracellular] | several | - | NPC1L1 | -
Biotin Reversible Transport via Proton Symport, Mitochondria | biotin [cytosol] + H+ [cytosol] <-> biotin [mitochondria] + H+ [mitochondria] | several | 3.5.1.12 | SLC16A1 | 12949353, 15121743, 16011464
Biotin Uptake (Antiport) | biotin [extracellular] + H+ [cytosol] -> biotin [cytosol] + H+ [extracellular] | several | - | - | 14770311, 15623830
Release of Biotin Across the Basolatral Membrane | biotin [cytosol] -> biotin [extracellular] | several | - | - | 1953660, 21749321
transport of biotin (cytosol to extracellular) | biotin [extracellular] + H+ [extracellular] -> biotin [cytosol] + H+ [cytosol] | several | - | SLC16A1 | -
transport of biotin (cytosol to nucleus) | biotin [cytosol] <-> biotin [nucleus] | several | - | - | -
Biotin Transport via Sodium Symport | biotin [extracellular] + 2 Na+ [extracellular] -> biotin [cytosol] + 2 Na+ [cytosol] | several | - | SLC5A6 | 10329687, 10334869, 12646417, 15561972, 9516450
transport of Ca2+ (cytosol to extracellular), PMCA | ATP [cytosol] + Ca2+ [cytosol] + H2O [cytosol] -> ADP [cytosol] + Ca2+ [extracellular] + H+ [cytosol] + Pi [cytosol] | several | 7.2.2.10 | ATP2B4 or ATP2B3 or ATP2B1 or ATP2B2 | 691040, 8396145
Na+/Ca2+-NH4+ Antiport | Ca2+ [extracellular] + 4 Na+ [cytosol] + NH4+ [extracellular] <-> Ca2+ [cytosol] + 4 Na+ [extracellular] + NH4+ [cytosol] | several | - | SLC24A1 or SLC24A2 | 10484410, 10662833, 11294880, 12379639, 14770312, 9478004
transport of Ca2+ and Na+ (cytosol to extracellular) | Ca2+ [cytosol] + 3 Na+ [extracellular] -> Ca2+ [extracellular] + 3 Na+ [cytosol] | several | - | SLC8A3 or SLC8A2 or SLC8A1 | -
Transport of Homocarnosine | Ca2+ [cytosol] + H+ [extracellular] + homocarnosine [cytosol] <-> Ca2+ [extracellular] + H+ [cytosol] + homocarnosine [extracellular] | several | - | - | 24514908
Calcium (Ca+2) Transport via Ion Channels (Extracellular to Cytosol) | Ca2+ [extracellular] <-> Ca2+ [cytosol] | several | - | CACNA1G or CACNA1S or CACNA1I or CACNA1F or TRPV5 or CACNA1A or CACNA1B or CACNA1C or CACNA1D or ORAI2 or TRPV6 or ORAI3 or CACNA1H or CACNA1E or ORAI1 | 21749716, 21746798, 16921383, 17442569, 11097838, 19261737, 29258289
transport of Ca2+ and K+ (cytosol to extracellular) | Ca2+ [cytosol] + K+ [cytosol] + 4 Na+ [extracellular] -> Ca2+ [extracellular] + K+ [extracellular] + 4 Na+ [cytosol] | several | - | SLC24A1 or SLC24A4 or SLC24A2 or SLC24A3 or SLC24A5 | -
transport of Ca2+ and Na+ (cytosol to extracellular) | Ca2+ [cytosol] + 4 Na+ [extracellular] + NH3 [cytosol] -> Ca2+ [extracellular] + 4 Na+ [cytosol] + NH3 [extracellular] | several | - | SLC24A1 or SLC24A2 | -
transport of Li+ (cytosol to extracellular) | Ca2+ [cytosol] + 4 Li+ [extracellular] -> Ca2+ [extracellular] + 4 Li+ [cytosol] | several | - | SLC8B1 | -
transport of Ca2+ (cytosol to endoplasmic reticulum), SERCA | ATP [cytosol] + 2 Ca2+ [cytosol] + H2O [cytosol] -> ADP [cytosol] + 2 Ca2+ [endoplasmic reticulum] + H+ [cytosol] + Pi [cytosol] | several | 7.2.2.10 | ATP2A1 or ATP2A2 or ATP2A3 | 15189143, 7876199
transport of Ca2+ (endoplasmic reticulum to cytosol) | Ca2+ [endoplasmic reticulum] -> Ca2+ [cytosol] | several | - | ITPR1 or ITPR2 or ITPR3 or RYR1 or RYR2 or RYR3 or TMCO1 | 25555684, 27212239
transport of Ca2+ (cytosol to Golgi apparatus), SERCA | ATP [cytosol] + 2 Ca2+ [cytosol] + H2O [cytosol] -> ADP [cytosol] + 2 Ca2+ [Golgi apparatus] + H+ [cytosol] + Pi [cytosol] | several | 7.2.2.10 | ATP2A1 or ATP2A2 or ATP2A3 | 15590060, 20439740
transport of Ca2+ (Golgi apparatus to cytosol) | Ca2+ [Golgi apparatus] -> Ca2+ [cytosol] | several | - | ITPR1 or ITPR2 or ITPR3 or RYR1 or RYR2 or RYR3 | 9736609, 20439740
transport of Ca2+ (cytosol to Golgi apparatus), SPCA | ATP [cytosol] + Ca2+ [cytosol] + H2O [cytosol] -> ADP [cytosol] + Ca2+ [Golgi apparatus] + H+ [cytosol] + Pi [cytosol] | several | 7.2.2.10 | ATP2C1 or ATP2C2 | 15590060, 15831496, 20439740
Cholesterol Intracellular Transport | cholesterol [endoplasmic reticulum] <-> cholesterol [mitochondria] | several | - | - | 12370263, 12770731
transport of cholesterol (cytosol to mitochondria) | cholesterol [cytosol] <-> cholesterol [mitochondria] | several | - | - | -
transport of cholesterol (lysosome to mitochondria) | cholesterol [lysosome] <-> cholesterol [mitochondria] | several | - | STARD3 | -
transport of glycerol (cytosol to extracellular) | glycerol [cytosol] <-> glycerol [extracellular] | several | - | AQP7 or AQP3 | 9124577
Water And Glycerol Transport by Aqp | glycerol [extracellular] + H2O [extracellular] <-> glycerol [cytosol] + H2O [cytosol] | several | - | AQP9 or AQP10 or AQP7 or AQP3 | -
transport of glycerol (cytosol to mitochondria) | glycerol [cytosol] <-> glycerol [mitochondria] | several | - | - | 9124577
transport of PE-LD pool (cytosol to extracellular) | ATP [cytosol] + H2O [cytosol] + PE-LD pool [cytosol] -> ADP [cytosol] + H+ [cytosol] + PE-LD pool [extracellular] + Pi [cytosol] | several | - | - | 12663868, 16622704, 17404808
Phosphatidylethanolamine Flippase | ATP [cytosol] + H2O [cytosol] + PE-LD pool [extracellular] -> ADP [cytosol] + H+ [cytosol] + PE-LD pool [cytosol] + Pi [cytosol] | several | 7.6.2.1 | ABCB4 or ATP8A1 or ATP10A | 10198212, 10856717, 11353404
Phosphatidylethanolamine Flippase | ATP [cytosol] + H2O [cytosol] + PE-LD pool [cytosol] -> ADP [cytosol] + H+ [cytosol] + PE-LD pool [mitochondria] + Pi [cytosol] | several | 7.6.2.1 | ATP8A1 or ATP10A | 10198212, 10856717, 11353404
transport of PE-LD pool (cytosol to mitochondria) | PE-LD pool [cytosol] <-> PE-LD pool [mitochondria] | several | - | - | -
Phosphatidylethanolamine Transport | PE-LD pool [extracellular] <-> PE-LD pool [cytosol] | several | 2.3.1.12 | - | 11591435, 12814641, 15599942, 1679347, 7487879, 8188243
transport of PE-LD pool (cytosol to Golgi apparatus) | PE-LD pool [cytosol] <-> PE-LD pool [Golgi apparatus] | several | - | - | -
Transport of Iron (Fe2+), Mitochondrial | Fe2+ [cytosol] + H+ [inner mitochondria] -> Fe2+ [mitochondria] + H+ [mitochondria] | several | - | - | 10383398, 12755454
transport of leukotriene E4 (cytosol to extracellular) | leukotriene E4 [cytosol] <-> leukotriene E4 [extracellular] | several | - | SLC22A10 | 12883891, 12856180, 11023036, 1554704, 18021224, 4553030, 793184, 8725559, 8781017, 12739169
transport of leukotriene E4 (cytosol to nucleus) | leukotriene E4 [cytosol] <-> leukotriene E4 [nucleus] | several | - | - | -
transport of leukotriene A4 (cytosol to nucleus) | leukotriene A4 [cytosol] <-> leukotriene A4 [nucleus] | several | - | - | -
transport of leukotriene B4 (cytosol to peroxisome) | leukotriene B4 [cytosol] <-> leukotriene B4 [peroxisome] | several | - | - | -
transport of leukotriene E4 (cytosol to peroxisome) | leukotriene E4 [cytosol] -> leukotriene E4 [peroxisome] | several | - | - | -
Transport of Thromboxane B2 | thromboxane B2 [cytosol] <-> thromboxane B2 [endoplasmic reticulum] | several | - | - | -
transport of cholesterol (cytosol to endoplasmic reticulum) | cholesterol [cytosol] <-> cholesterol [endoplasmic reticulum] | several | - | - | -
transport of cholesterol (cytosol to endoplasmic reticulum) | ATP [endoplasmic reticulum] + cholesterol [endoplasmic reticulum] + H2O [endoplasmic reticulum] -> ADP [endoplasmic reticulum] + cholesterol [cytosol] + H+ [endoplasmic reticulum] + Pi [endoplasmic reticulum] | several | - | - | 15209530
transport of cholesterol (cytosol to extracellular) | ATP [cytosol] + cholesterol [cytosol] + H2O [cytosol] -> ADP [cytosol] + cholesterol [extracellular] + H+ [cytosol] + Pi [cytosol] | several | - | (ABCG5 and ABCG8) or ABCA1 or ABCG1 | 12663868, 16622704, 17404808
transport of cholesterol (cytosol to Golgi apparatus) | cholesterol [cytosol] <-> cholesterol [Golgi apparatus] | several | - | HDLBP or NPC1 | -
transport of cholesterol (cytosol to Golgi apparatus) | ATP [cytosol] + cholesterol [Golgi apparatus] + H2O [cytosol] -> ADP [cytosol] + cholesterol [cytosol] + H+ [cytosol] + Pi [cytosol] | several | - | ABCA1 | -
transport of cholesterol (cytosol to lysosome) | cholesterol [cytosol] <-> cholesterol [lysosome] | several | - | HDLBP or NPC1 | -
transport of cholesterol (lysosome to endoplasmic reticulum) | cholesterol [lysosome] <-> cholesterol [endoplasmic reticulum] | several | - | - | -
ATP-Binding Cassette (ABC) Tcdb:3.A.1.204.5 | ATP [endoplasmic reticulum] + cholesterol [endoplasmic reticulum] + H2O [endoplasmic reticulum] -> ADP [endoplasmic reticulum] + cholesterol [extracellular] + H+ [endoplasmic reticulum] + Pi [endoplasmic reticulum] | several | - | ABCG5 and ABCG8 | 15209530
3'-phosphoadenylyl-sulfate:cholesterol sulfotransferase | cholesterol + PAPS -> cholesterol-sulfate + H+ + PAP | cytosol | 2.8.2.2 | SULT2B1 or SULT1A3 | -
transport of cholesterol-sulfate (cytosol to endoplasmic reticulum) | cholesterol-sulfate [cytosol] <-> cholesterol-sulfate [endoplasmic reticulum] | several | - | - | -
Transport of Cholesterol Sulfate, Extracellular Space, within Lipoproteins | cholesterol-sulfate [cytosol] -> cholesterol-sulfate [extracellular] | several | - | - | 10998465
Transport of pristanoyl-CoA, Peroxisomal | pristanoyl-CoA [peroxisome] <-> pristanoyl-CoA [cytosol] | several | - | - | -
Transport of Pristanoylcoa from Cytosol to Peroxisomes | ATP [cytosol] + H2O [cytosol] + pristanoyl-CoA [cytosol] -> ADP [cytosol] + H+ [cytosol] + Pi [cytosol] + pristanoyl-CoA [peroxisome] | several | - | ABCD3 | 11356164
Phosphatidylserine Scramblase | PS-LD pool [cytosol] <-> PS-LD pool [Golgi apparatus] | several | - | - | 10856717
Phosphatidylserine Flippase | ATP [cytosol] + H2O [cytosol] + PS-LD pool [extracellular] -> ADP [cytosol] + H+ [cytosol] + Pi [cytosol] + PS-LD pool [cytosol] | several | - | ATP8A1 or ATP10A | 10198212, 10856717, 11353404
Phosphatidylserine Flippase | ATP [cytosol] + H2O [cytosol] + PS-LD pool [cytosol] -> ADP [cytosol] + H+ [cytosol] + Pi [cytosol] + PS-LD pool [mitochondria] | several | - | ATP8A1 or ATP10A | 10198212, 10856717, 11353404
Transport of Phosphatidylserine | PS-LD pool [extracellular] <-> PS-LD pool [cytosol] | several | 2.7.8.8 | - | -
Phosphatidylserine Transport by ABCa1 | ATP [cytosol] + H2O [cytosol] + PS-LD pool [cytosol] -> ADP [cytosol] + H+ [cytosol] + Pi [cytosol] + PS-LD pool [extracellular] | several | - | ABCA1 | -
transport of 7alpha-hydroxycholest-4-en-3-one (cytosol to endoplasmic reticulum) | 7alpha-hydroxycholest-4-en-3-one [cytosol] <-> 7alpha-hydroxycholest-4-en-3-one [endoplasmic reticulum] | several | - | - | 12543708
Active Transport | 7alpha-hydroxycholest-4-en-3-one [endoplasmic reticulum] + ATP [endoplasmic reticulum] + H2O [endoplasmic reticulum] -> 7alpha-hydroxycholest-4-en-3-one [cytosol] + ADP [endoplasmic reticulum] + H+ [endoplasmic reticulum] + Pi [endoplasmic reticulum] | several | - | - | 12543708
Transport of 7Alpha-Hydroxycholest-4-En-3-One, Active Transport | 7alpha-hydroxycholest-4-en-3-one [cytosol] + ATP [cytosol] + H2O [cytosol] -> 7alpha-hydroxycholest-4-en-3-one [extracellular] + ADP [cytosol] + H+ [cytosol] + Pi [cytosol] | several | - | ABCB11 or ABCC3 or ABCC11 | 19498215
Transport of 7Alpha-Hydroxycholest-4-En-3-One, Sodium Symport | 7alpha-hydroxycholest-4-en-3-one [cytosol] + Na+ [cytosol] <-> 7alpha-hydroxycholest-4-en-3-one [extracellular] + Na+ [extracellular] | several | - | SLC10A1 | 19498215
Ribose Transport in via Proton Symporter | H+ [extracellular] + ribose [extracellular] -> H+ [cytosol] + ribose [cytosol] | several | - | - | 15234337
transport of ribose (cytosol to extracellular) | ribose [cytosol] <-> ribose [extracellular] | several | - | - | 15234337
Thiamine Transport in via Proton Symport, Mitochondrial | H+ [inner mitochondria] + thiamin [cytosol] -> H+ [mitochondria] + thiamin [mitochondria] | several | 2.3.1.21 | - | 12014993
Vitamin D3 Transport from Mitochondria | vitamin D3 [mitochondria] <-> vitamin D3 [cytosol] | several | - | - | -
transport of vitamin D3 (cytosol to mitochondria) | H+ [inner mitochondria] + vitamin D3 [cytosol] -> H+ [mitochondria] + vitamin D3 [mitochondria] | several | - | - | -
transport of vitamin D3 (cytosol to extracellular) | vitamin D3 [cytosol] -> vitamin D3 [extracellular] | several | - | - | -
transport of calcitriol (cytosol to mitochondria) | calcitriol [cytosol] <-> calcitriol [mitochondria] | several | - | - | -
calcitriol,adrenodoxin:oxygen oxidoreductase (24-hydroxylating) | calcitriol + H+ + NADPH + O2 -> calcitetrol + H2O + NADP+ | mitochondria | 1.14.15.16 | CYP24A1 | -
transport of fructose (cytosol to extracellular) | fructose [cytosol] <-> fructose [extracellular] | several | - | SLC2A9 or SLC2A11 or SLC2A8 or SLC2A5 or SLC2A2 or SLC2A7 | 12750891
transport of fructose (cytosol to extracellular) | fructose [extracellular] + Na+ [extracellular] -> fructose [cytosol] + Na+ [cytosol] | several | - | SLC5A9 | -
transport of 5-aminolevulinate (cytosol to mitochondria) | 5-aminolevulinate [cytosol] <-> 5-aminolevulinate [mitochondria] | several | - | - | -
transport of inositol (cytosol to endoplasmic reticulum) | inositol [cytosol] -> inositol [endoplasmic reticulum] | several | - | - | 10785372, 1313850, 1992775, 3085711, 7822436, 8240303
transport of inositol (cytosol to extracellular) | inositol [cytosol] <-> inositol [extracellular] | several | - | SLC2A13 | 10785372, 1313850, 1992775, 3085711, 7822436, 8240303
transport of inositol (cytosol to extracellular) | inositol [extracellular] + Na+ [extracellular] -> inositol [cytosol] + Na+ [cytosol] | several | - | SLC5A3 | -
transport of inositol (cytosol to extracellular) | inositol [extracellular] + 2 Na+ [extracellular] -> inositol [cytosol] + 2 Na+ [cytosol] | several | - | SLC5A11 or SLC5A3 | -
transport of inositol (cytosol to extracellular) | H+ [extracellular] + inositol [extracellular] -> H+ [cytosol] + inositol [cytosol] | several | - | SLC2A13 | -
transport of thymidine (cytosol to extracellular) | Na+ [extracellular] + thymidine [extracellular] -> Na+ [cytosol] + thymidine [cytosol] | several | - | SLC28A1 | 12856181, 10772724
transport of thymidine (cytosol to mitochondria) | thymidine [cytosol] <-> thymidine [mitochondria] | several | - | SLC29A1 | 12838422, 12006583, 14747464, 16595656, 17187757, 17279066, 7479738
transport of thymidine (cytosol to extracellular) | thymidine [cytosol] <-> thymidine [extracellular] | several | - | SLC29A1 or SLC29A2 | 12838422, 12006583, 14747464, 16595656, 17187757, 17279066, 7479738
transport of thymidine (cytosol to extracellular) | 2 Na+ [extracellular] + thymidine [extracellular] -> 2 Na+ [cytosol] + thymidine [cytosol] | several | - | SLC28A3 | 12856181
transport of thymidine (cytosol to lysosome) | thymidine [cytosol] <-> thymidine [lysosome] | several | - | SLC29A3 | -
Thymidine Transport in via Proton Symport Reversible | H+ [extracellular] + thymidine [extracellular] <-> H+ [cytosol] + thymidine [cytosol] | several | - | SLC28A3 | -
transport of nicotinate (cytosol to extracellular) | nicotinate [cytosol] <-> nicotinate [extracellular] | several | - | - | 17928533
Transport of Nicotinate | H+ [extracellular] + nicotinate [extracellular] -> H+ [cytosol] + nicotinate [cytosol] | several | - | SLC22A13 | 18411268, 15728713
Nicotinate Transport by Smct1 | Na+ [extracellular] + nicotinate [extracellular] <-> Na+ [cytosol] + nicotinate [cytosol] | several | - | SLC5A8 | -
transport of creatine (cytosol to extracellular) | creatine [cytosol] <-> creatine [extracellular] | several | - | SLC6A8 or SLC16A9 | 11165387, 12110547, 12145274, 15918910, 3896131, 9386672
transport of creatine (cytosol to extracellular) | creatine [extracellular] + 2 Na+ [extracellular] -> creatine [cytosol] + 2 Na+ [cytosol] | several | - | SLC6A8 | -
transport of creatine (cytosol to mitochondria) | creatine [cytosol] -> creatine [mitochondria] | several | - | - | -
transport of deoxyguanosine (cytosol to mitochondria) | deoxyguanosine [cytosol] -> deoxyguanosine [mitochondria] | several | - | SLC29A1 or SLC29A2 | 12006583, 16595656, 17187757, 3566277
transport of histamine (cytosol to extracellular) | histamine [cytosol] <-> histamine [extracellular] | several | - | SLC22A2 or SLC22A3 or SLC22A1 | 12883891
S-Adenosyl-L-Methionine:Histamine N-Tele-Methyltransferase, Extracellular | histamine + SAM -> H+ + N-methylhistamine + SAH | extracellular | - | HNMT | 12358773
transport of cytidine (cytosol to extracellular) | cytidine [cytosol] <-> cytidine [extracellular] | several | - | SLC29A1 or SLC29A2 | 12838422, 12006583, 14747464, 16595656, 17187757, 17279066, 7479738
transport of cytidine (cytosol to extracellular) | cytidine [extracellular] + Na+ [extracellular] -> cytidine [cytosol] + Na+ [cytosol] | several | - | SLC28A1 | 12856181, 10772724
transport of cytidine (cytosol to lysosome) | cytidine [cytosol] <-> cytidine [lysosome] | several | - | SLC29A3 | -
transport of cytidine (cytosol to mitochondria) | cytidine [cytosol] <-> cytidine [mitochondria] | several | - | SLC29A1 | -
transport of cytidine (cytosol to nucleus) | cytidine [cytosol] <-> cytidine [nucleus] | several | - | - | -
Cytidine Transport in via Proton Symport, Reversible | cytidine [extracellular] + H+ [extracellular] <-> cytidine [cytosol] + H+ [cytosol] | several | - | SLC28A3 | -
transport of cytidine (cytosol to extracellular) | cytidine [extracellular] + 2 Na+ [extracellular] -> cytidine [cytosol] + 2 Na+ [cytosol] | several | - | SLC28A3 | 12856181
transport of deoxyuridine (cytosol to extracellular) | deoxyuridine [cytosol] <-> deoxyuridine [extracellular] | several | - | SLC29A1 or SLC29A2 | 12838422, 12006583, 14747464, 16595656, 17187757, 17279066, 7479738
transport of deoxyuridine (cytosol to extracellular) | deoxyuridine [extracellular] + Na+ [extracellular] -> deoxyuridine [cytosol] + Na+ [cytosol] | several | - | SLC28A2 or SLC28A1 or SLC28A3 | 12856181, 10772724
transport of deoxyuridine (cytosol to nucleus) | deoxyuridine [cytosol] <-> deoxyuridine [nucleus] | several | - | - | -
transport of deoxyuridine (cytosol to extracellular) | deoxyuridine [extracellular] + 2 Na+ [extracellular] -> deoxyuridine [cytosol] + 2 Na+ [cytosol] | several | - | SLC28A3 | 12856181
transport of spermine (cytosol to extracellular) | spermine [cytosol] <-> spermine [extracellular] | several | - | SLC22A1 | 1526979
Spermine Transport via Proton Antiport | H+ [cytosol] + spermine [extracellular] <-> H+ [extracellular] + spermine [cytosol] | several | - | - | 21749716
transport of spermine (cytosol to peroxisome) | spermine [cytosol] <-> spermine [peroxisome] | several | - | PXMP2 | 19352492
transport of ascorbate (cytosol to extracellular) | ascorbate [extracellular] + Na+ [extracellular] -> ascorbate [cytosol] + Na+ [cytosol] | several | - | SLC23A2 or SLC23A1 | 14977409
transport of ascorbate (cytosol to extracellular) | ascorbate [cytosol] <-> ascorbate [extracellular] | several | - | - | -
transport of ascorbate (cytosol to extracellular) | ascorbate [extracellular] + 2 Na+ [extracellular] -> ascorbate [cytosol] + 2 Na+ [cytosol] | several | - | SLC23A2 or SLC23A1 | 12845532
Transport of L-Ascorbate by Svct1 Or Svct2 Transporter | ascorbate [extracellular] + ATP [cytosol] + H2O [cytosol] + 2 Na+ [extracellular] -> ADP [cytosol] + ascorbate [cytosol] + H+ [cytosol] + 2 Na+ [cytosol] + Pi [cytosol] | several | - | SLC23A2 or SLC23A1 | 18094143, 11396616, 17222174
transport of uridine (cytosol to extracellular) | uridine [cytosol] <-> uridine [extracellular] | several | - | SLC29A1 or SLC29A2 | 12838422, 12006583, 14747464, 16595656, 17187757, 17279066, 7479738
transport of uridine (cytosol to extracellular) | Na+ [extracellular] + uridine [extracellular] -> Na+ [cytosol] + uridine [cytosol] | several | - | SLC28A2 or SLC28A1 | 12856181, 10772724
transport of uridine (cytosol to lysosome) | uridine [cytosol] <-> uridine [lysosome] | several | - | SLC29A3 | -
transport of uridine (cytosol to mitochondria) | uridine [cytosol] <-> uridine [mitochondria] | several | - | SLC29A1 | -
transport of uridine (cytosol to nucleus) | uridine [cytosol] <-> uridine [nucleus] | several | - | - | -
Uridine Transport in via Proton Symport Reversible | H+ [extracellular] + uridine [extracellular] <-> H+ [cytosol] + uridine [cytosol] | several | - | SLC28A3 | -
transport of uridine (cytosol to extracellular) | 2 Na+ [extracellular] + uridine [extracellular] -> 2 Na+ [cytosol] + uridine [cytosol] | several | - | SLC28A3 | 12856181
transport of deoxyadenosine (cytosol to extracellular) | deoxyadenosine [extracellular] + Na+ [extracellular] -> deoxyadenosine [cytosol] + Na+ [cytosol] | several | - | SLC28A1 | 12856181, 10772724
transport of deoxyadenosine (cytosol to extracellular) | deoxyadenosine [cytosol] <-> deoxyadenosine [extracellular] | several | - | SLC29A1 or SLC29A2 | 12838422, 12006583, 14747464, 16595656, 17187757, 17279066, 7479738
transport of deoxyadenosine (cytosol to extracellular) | deoxyadenosine [extracellular] + 2 Na+ [extracellular] -> deoxyadenosine [cytosol] + 2 Na+ [cytosol] | several | - | SLC28A3 | 12856181
transport of deoxycytidine (cytosol to extracellular) | deoxycytidine [extracellular] + Na+ [extracellular] -> deoxycytidine [cytosol] + Na+ [cytosol] | several | - | SLC28A1 | 12856181, 10772724
transport of deoxycytidine (cytosol to extracellular) | deoxycytidine [cytosol] <-> deoxycytidine [extracellular] | several | - | SLC29A1 or SLC29A2 | 12838422, 12006583, 14747464, 16595656, 17187757, 17279066, 7479738
transport of deoxycytidine (cytosol to extracellular) | deoxycytidine [extracellular] + 2 Na+ [extracellular] -> deoxycytidine [cytosol] + 2 Na+ [cytosol] | several | - | SLC28A3 | 12856181
transport of deoxycytidine (cytosol to mitochondria) | deoxycytidine [cytosol] <-> deoxycytidine [mitochondria] | several | - | SLC29A1 or SLC29A2 | 12838422, 12006583, 14747464, 16595656, 17187757, 17279066, 7479738
transport of deoxycytidine (cytosol to nucleus) | deoxycytidine [cytosol] <-> deoxycytidine [nucleus] | several | - | - | -
transport of deoxyguanosine (cytosol to extracellular) | deoxyguanosine [extracellular] + Na+ [extracellular] -> deoxyguanosine [cytosol] + Na+ [cytosol] | several | - | SLC28A2 | 12856181, 10772724
transport of deoxyguanosine (cytosol to extracellular) | deoxyguanosine [cytosol] <-> deoxyguanosine [extracellular] | several | - | SLC29A1 or SLC29A2 | 12838422, 12006583, 14747464, 16595656, 17187757, 17279066, 7479738
transport of deoxyguanosine (cytosol to extracellular) | deoxyguanosine [extracellular] + 2 Na+ [extracellular] -> deoxyguanosine [cytosol] + 2 Na+ [cytosol] | several | - | SLC28A3 | 12856181
transport of Fe2+ (cytosol to mitochondria) | Fe2+ [cytosol] -> Fe2+ [mitochondria] | several | - | SLC25A37 or SLC25A28 | -
transport of N-acetylneuraminate (cytosol to nucleus) | N-acetylneuraminate [cytosol] <-> N-acetylneuraminate [nucleus] | several | - | - | -
transport of Fe2+ (cytosol to extracellular) | Fe2+ [extracellular] + H+ [extracellular] -> Fe2+ [cytosol] + H+ [cytosol] | several | - | SLC11A1 or SLC11A2 or SLC40A1 | 14530970
transport of Fe2+ (cytosol to extracellular) | Fe2+ [cytosol] -> Fe2+ [extracellular] | several | - | SLC40A1 | -
transport of zinc (cytosol to extracellular) | H+ [extracellular] + zinc [extracellular] -> H+ [cytosol] + zinc [cytosol] | several | - | SLC39A14 or SLC11A2 or SLC39A8 or SLC39A5 or SLC39A6 or SLC39A3 or SLC39A1 or SLC39A4 or SLC39A2 or SLC39A10 | 14530970
transport of zinc (cytosol to extracellular) | zinc [cytosol] -> zinc [extracellular] | several | - | SLC30A1 | 12748859
transport of zinc (cytosol to Golgi apparatus) | zinc [cytosol] -> zinc [Golgi apparatus] | several | - | SLC30A6 or SLC30A7 | -
transport of zinc (cytosol to endoplasmic reticulum) | zinc [cytosol] <-> zinc [endoplasmic reticulum] | several | - | SLC39A7 | -
transport of thiamin (cytosol to extracellular) | H+ [extracellular] + thiamin [extracellular] -> H+ [cytosol] + thiamin [cytosol] | several | - | SLC19A2 or SLC19A3 | 14770311
Transport of Thiamine | ATP [cytosol] + H2O [cytosol] + thiamin [cytosol] -> ADP [cytosol] + H+ [cytosol] + Pi [cytosol] + thiamin [extracellular] | several | - | - | 10964259, 8254515
Thiamine Transprot (Passive - Red Blood Cell) | thiamin [extracellular] <-> thiamin [cytosol] | several | - | - | 21749716
Thiamine Transport in via Proton Antiport | H+ [cytosol] + thiamin [extracellular] <-> H+ [extracellular] + thiamin [cytosol] | several | - | SLC19A2 or SLC19A3 | -
transport of noradrenaline (cytosol to extracellular) | noradrenaline [cytosol] <-> noradrenaline [extracellular] | several | - | SLC22A2 or SLC22A3 or SLC29A4 or SLC22A1 | 12883891
transport of noradrenaline (cytosol to extracellular) | 2 Na+ [extracellular] + noradrenaline [extracellular] -> 2 Na+ [cytosol] + noradrenaline [cytosol] | several | - | SLC6A2 or SLC6A3 | -
transport of noradrenaline (cytosol to extracellular) | 2 ATP [cytosol] + 2 H2O [cytosol] + 3 noradrenaline [cytosol] -> 2 ADP [cytosol] + 2 H+ [cytosol] + 3 noradrenaline [extracellular] + 2 Pi [cytosol] | several | - | SLC18A1 or SLC18A2 | -
transport of noradrenaline (cytosol to extracellular) | Na+ [extracellular] + noradrenaline [extracellular] -> Na+ [cytosol] + noradrenaline [cytosol] | several | - | SLC6A2 or SLC6A3 | -
transport of serotonin (cytosol to extracellular) | serotonin [cytosol] <-> serotonin [extracellular] | several | - | SLC22A2 or SLC22A3 or SLC29A4 or SLC22A1 | 12883891
transport of serotonin (cytosol to extracellular) | 2 K+ [cytosol] + 2 Na+ [extracellular] + serotonin [extracellular] -> 2 K+ [extracellular] + 2 Na+ [cytosol] + serotonin [cytosol] | several | - | SLC6A4 | -
Serotonin Transport by Ent4 | H+ [extracellular] + serotonin [extracellular] <-> H+ [cytosol] + serotonin [cytosol] | several | - | SLC29A4 | -
transport of serotonin (cytosol to extracellular) | Na+ [extracellular] + serotonin [extracellular] -> Na+ [cytosol] + serotonin [cytosol] | several | - | - | -
transport of LTD4 (cytosol to extracellular) | LTD4 [cytosol] <-> LTD4 [extracellular] | several | - | - | 12883891, 12856180, 11023036, 1554704, 18021224, 4553030, 793184, 8725559, 8781017, 12739169
transport of thromboxane B2 (cytosol to extracellular) | thromboxane B2 [cytosol] <-> thromboxane B2 [extracellular] | several | - | SLC22A10 | 12883891, 12856180, 11023036, 1554704, 18021224, 4553030, 793184, 8725559, 8781017, 12739169
transport of leukotriene A4 (cytosol to extracellular) | leukotriene A4 [cytosol] <-> leukotriene A4 [extracellular] | several | - | SLC22A10 | 12883891, 12856180, 11023036, 1554704, 18021224, 4553030, 793184, 8725559, 8781017, 12739169
transport of leukotriene B4 (cytosol to extracellular) | leukotriene B4 [cytosol] <-> leukotriene B4 [extracellular] | several | - | SLC22A10 | 12883891, 12856180, 11023036, 1554704, 18021224, 4553030, 793184, 8725559, 8781017, 12739169
transport of leukotriene F4 (cytosol to extracellular) | leukotriene F4 [cytosol] <-> leukotriene F4 [extracellular] | several | - | SLC22A10 | 12883891, 12856180, 11023036, 1554704, 18021224, 4553030, 793184, 8725559, 8781017, 12739169
transport of reverse triiodthyronine (cytosol to extracellular) | reverse triiodthyronine [cytosol] <-> reverse triiodthyronine [extracellular] | several | - | SLCO4A1 or SLCO1B1 or SLCO1C1 | 12883891, 12856180, 11023036, 1554704, 18021224, 4553030, 793184, 8725559, 8781017, 12739169
transport of prostaglandin A1 (cytosol to extracellular) | prostaglandin A1 [cytosol] <-> prostaglandin A1 [extracellular] | several | - | SLC22A10 | 12883891, 12856180, 11023036, 1554704, 18021224, 4553030, 793184, 8725559, 8781017, 12739169
transport of prostaglandin B1 (cytosol to extracellular) | prostaglandin B1 [cytosol] <-> prostaglandin B1 [extracellular] | several | - | SLC22A10 | 12883891, 12856180, 11023036, 1554704, 18021224, 4553030, 793184, 8725559, 8781017, 12739169
transport of prostaglandin B2 (cytosol to extracellular) | prostaglandin B2 [cytosol] <-> prostaglandin B2 [extracellular] | several | - | SLC22A10 | 12883891, 12856180, 11023036, 1554704, 18021224, 4553030, 793184, 8725559, 8781017, 12739169
transport of prostaglandin C1 (cytosol to extracellular) | prostaglandin C1 [cytosol] <-> prostaglandin C1 [extracellular] | several | - | SLC22A10 | 12883891, 12856180, 11023036, 1554704, 18021224, 4553030, 793184, 8725559, 8781017, 12739169
transport of prostaglandin C2 (cytosol to extracellular) | prostaglandin C2 [cytosol] <-> prostaglandin C2 [extracellular] | several | - | SLC22A10 | 12883891, 12856180, 11023036, 1554704, 18021224, 4553030, 793184, 8725559, 8781017, 12739169
transport of prostaglandin D1 (cytosol to extracellular) | prostaglandin D1 [cytosol] <-> prostaglandin D1 [extracellular] | several | - | SLC22A10 | 12883891, 12856180, 11023036, 1554704, 18021224, 4553030, 793184, 8725559, 8781017, 12739169
transport of deoxyinosine (cytosol to extracellular) | deoxyinosine [extracellular] + Na+ [extracellular] -> deoxyinosine [cytosol] + Na+ [cytosol] | several | - | SLC28A2 or SLC28A3 | 12856181, 10772724
transport of deoxyinosine (cytosol to extracellular) | deoxyinosine [cytosol] -> deoxyinosine [extracellular] | several | - | SLC29A1 or SLC29A2 | 12838422, 12006583, 14747464, 16595656, 17187757, 17279066, 7479738
transport of deoxyinosine (cytosol to extracellular) | deoxyinosine [extracellular] + 2 Na+ [extracellular] -> deoxyinosine [cytosol] + 2 Na+ [cytosol] | several | - | SLC28A3 | 12856181
transport of sulfotaurolithocholate (cytosol to extracellular) | ATP [cytosol] + H2O [cytosol] + sulfotaurolithocholate [cytosol] -> ADP [cytosol] + H+ [cytosol] + Pi [cytosol] + sulfotaurolithocholate [extracellular] | several | - | ABCC1 | 17404808
transport of sulfotaurolithocholate (cytosol to extracellular) | Na+ [extracellular] + sulfotaurolithocholate [extracellular] -> Na+ [cytosol] + sulfotaurolithocholate [cytosol] | several | - | SLC10A6 | -
Release of B12 by SIMPle Diffusion | cobamide-coenzyme [cytosol] -> cobamide-coenzyme [extracellular] | several | - | - | -
Transport of Adenosylcobalamin into the Intestine | cobamide-coenzyme [extracellular] -> cobamide-coenzyme [cytosol] | several | - | CUBN and CBLIF and AMN | 19832808
Transport of Glycylproline by the Apical Pept1 Amino Acid Transporters | H+ [extracellular] + Glycylproline [extracellular] -> H+ [cytosol] + Glycylproline [cytosol] | several | - | SLC15A1 | 7858848, 14965252, 14977407, 10330047
Transport of Glycylproline | Glycylproline [cytosol] <-> Glycylproline [extracellular] | several | - | - | 24870542
transport of nitrite (cytosol to extracellular) | nitrite [cytosol] <-> nitrite [extracellular] | several | - | - | -
Nitrite Dioxide Transport, Assumed Diffusion | H+ [extracellular] + nitrite [extracellular] <-> H+ [cytosol] + nitrite [cytosol] | several | - | - | -
Transport of Leucylleucine by the Apical Pept1 Amino Acid Transporters | H+ [extracellular] + Leucylleucine [extracellular] -> H+ [cytosol] + Leucylleucine [cytosol] | several | - | SLC15A1 | 7858848, 14965252, 14977407, 10330047
Transport of Leucylleucine, Reversible | Leucylleucine [cytosol] <-> Leucylleucine [extracellular] | several | - | - | 24870542
Transport of Prolylglycine by the Apical Pept1 Amino Acid Transporters | H+ [extracellular] + L-Prolinylglycine [extracellular] -> H+ [cytosol] + L-Prolinylglycine [cytosol] | several | - | SLC15A1 | 7858848, 14965252, 14977407, 10330047
Transport of Prolylglycine | L-Prolinylglycine [cytosol] <-> L-Prolinylglycine [extracellular] | several | - | - | 24870542
transport of N-acetylneuraminate (cytosol to lysosome) | H+ [cytosol] + N-acetylneuraminate [cytosol] <-> H+ [lysosome] + N-acetylneuraminate [lysosome] | several | - | SLC17A5 | -
transport of histamine (cytosol to extracellular) | 2 ATP [cytosol] + 2 H2O [cytosol] + 3 histamine [cytosol] -> 2 ADP [cytosol] + 2 H+ [cytosol] + 3 histamine [extracellular] + 2 Pi [cytosol] | several | - | SLC18A1 or SLC18A2 | -
transport of D-aspartate (cytosol to extracellular) | D-aspartate [extracellular] + H+ [extracellular] + K+ [cytosol] + 3 Na+ [extracellular] -> D-aspartate [cytosol] + H+ [cytosol] + K+ [extracellular] + 3 Na+ [cytosol] | several | - | SLC1A3 or SLC1A6 or SLC1A1 or SLC1A2 or SLC1A7 | -
transport of D-aspartate (cytosol to peroxisome) | D-aspartate [cytosol] <-> D-aspartate [peroxisome] | several | - | PXMP2 | 19352492
D-Aspartate Transport, Extracellular | D-aspartate [cytosol] <-> D-aspartate [extracellular] | several | - | - | -
Transport of Vitamin K into Lymph | phylloquinone [cytosol] -> phylloquinone [extracellular] | several | - | - | 18841274
transport of phylloquinone (cytosol to extracellular) | ATP [cytosol] + H2O [cytosol] + phylloquinone [extracellular] -> ADP [cytosol] + H+ [cytosol] + phylloquinone [cytosol] + Pi [cytosol] | several | - | - | -
transport of calcitriol (cytosol to nucleus) | calcitriol [cytosol] <-> calcitriol [nucleus] | several | - | - | 16374421
transport of LTD4 (cytosol to endoplasmic reticulum) | LTD4 [cytosol] <-> LTD4 [endoplasmic reticulum] | several | - | - | -
transport of leukotriene A4 (cytosol to endoplasmic reticulum) | leukotriene A4 [cytosol] <-> leukotriene A4 [endoplasmic reticulum] | several | - | - | -
transport of leukotriene B4 (cytosol to endoplasmic reticulum) | leukotriene B4 [cytosol] <-> leukotriene B4 [endoplasmic reticulum] | several | - | - | -